Fatty acid synthesis in Escherichia coli KTE106
Subsystem of AGORA2 Escherichia coli KTE106, a genome-scale metabolic model of Escherichia coli KTE106, version 2.01. It holds 133 reactions and 16 genes.

1. 10-methyl-trans-undec-2-enoyl-ACPNAD+ oxidoreductase (A-specific) (EAR10M11x), EC 1.3.1.9
   10-methyl-trans-undec-2-enoyl-ACP + H+ + NADH → 10-methyl-undecanoyl-ACP + NAD+  (cytosol)
   Genes: WI9_RS17955

2. 10-methyl-undecanoyl-ACPmalonyl-[acyl-carrier-protein] C-acyltransferase (decarboxylating) (3OAS10M11), EC 2.3.1.41
   10-methyl-undecanoyl-ACP + H+ + Malonyl-[acyl-carrier protein] → 12-methyl-3-oxo-tridecanoyl-ACP + acyl carrier protein + CO2  (cytosol)
   Genes: WI9_RS19020 and WI9_RS19000

3. 12-methyl-3-oxo-tridecanoyl-ACPNADP+ oxidoreductase (3OAR12M13), EC 1.1.1.100
   12-methyl-3-oxo-tridecanoyl-ACP + H+ + NADPH ⇌ 12-methyl-3-hydroxy-tridecanoyl-ACP + NADP+  (cytosol)
   Genes: WI9_RS03220 or WI9_RS19010

4. Fatty-acyl-ACP synthase (n-C14:0ACP), reversed (FAS140ACPrev)
   acyl carrier protein + CO2 + H2O + Myristoyl-ACP (n-C14:0ACP) + 2 NADP+ → Dodecanoyl-ACP (n-C12:0ACP) + 3 H+ + Malonyl-[acyl-carrier protein] + 2 NADPH  (cytosol)

5. 3-oxoacyl-[acyl-carrier-protein] synthase (n-C14:0) (3OAS140), EC 2.3.1.41
   Dodecanoyl-ACP (n-C12:0ACP) + H+ + Malonyl-[acyl-carrier protein] → 3-Oxotetradecanoyl-[acyl-carrier protein] + acyl carrier protein + CO2  (cytosol)
   Genes: (WI9_RS19000 and WI9_RS19020) or WI9_RS12905

6. 3-oxoacyl-[acyl-carrier-protein] reductase (n-C14:0) (3OAR140), EC 1.1.1.100
   3-Oxotetradecanoyl-[acyl-carrier protein] + H+ + NADPH ⇌ (R)-3-Hydroxytetradecanoyl-[acyl-carrier protein] + NADP+  (cytosol)
   Genes: WI9_RS03220 or WI9_RS19010

7. 3-hydroxyacyl-[acyl-carrier-protein] dehydratase (n-C14:0) (3HAD140), EC 4.2.1.59
   (R)-3-Hydroxytetradecanoyl-[acyl-carrier protein] → H2O + trans-Tetradec-2-enoyl-[acyl-carrier protein]  (cytosol)

8. enoyl-[acyl-carrier-protein] reductase (NADH) (n-C14:0) (EAR140x), EC 1.3.1.9
   H+ + NADH + trans-Tetradec-2-enoyl-[acyl-carrier protein] → Myristoyl-ACP (n-C14:0ACP) + NAD+  (cytosol)
   Genes: WI9_RS17955

9. 3-oxoacyl-[acyl-carrier-protein] synthase (n-C16:0) (3OAS160), EC 2.3.1.41
   H+ + Malonyl-[acyl-carrier protein] + Myristoyl-ACP (n-C14:0ACP) → 3-Oxohexadecanoyl-[acyl-carrier protein] + acyl carrier protein + CO2  (cytosol)
   Genes: (WI9_RS19000 and WI9_RS19020) or WI9_RS12905

10. 3-oxoacyl-[acyl-carrier-protein] reductase (n-C16:0) (3OAR160), EC 1.1.1.100
   3-Oxohexadecanoyl-[acyl-carrier protein] + H+ + NADPH ⇌ R-3-hydroxypalmitoyl-[acyl-carrier protein] + NADP+  (cytosol)
   Genes: WI9_RS19010 or WI9_RS03220

11. 3-hydroxyacyl-[acyl-carrier-protein] dehydratase (n-C16:0) (3HAD160), EC 4.2.1.59
   R-3-hydroxypalmitoyl-[acyl-carrier protein] → H2O + trans-Hexadec-2-enoyl-[acyl-carrier protein]  (cytosol)

12. enoyl-[acyl-carrier-protein] reductase (NADH) (n-C16:0) (EAR160x), EC 1.3.1.9
   H+ + NADH + trans-Hexadec-2-enoyl-[acyl-carrier protein] → NAD+ + Palmitoyl-ACP (n-C16:0ACP)  (cytosol)
   Genes: WI9_RS17955

13. 3-oxoacyl-[acyl-carrier-protein] synthase (n-C18:0) (3OAS180), EC 2.3.1.41
   H+ + Malonyl-[acyl-carrier protein] + Palmitoyl-ACP (n-C16:0ACP) → 3-Oxooctadecanoyl-[acyl-carrier protein] + acyl carrier protein + CO2  (cytosol)
   Genes: WI9_RS19000 and WI9_RS19020

14. 3-oxoacyl-[acyl-carrier-protein] reductase (n-C18:0) (3OAR180), EC 1.1.1.100
   3-Oxooctadecanoyl-[acyl-carrier protein] + H+ + NADPH ⇌ (R)-3-Hydroxyoctadecanoyl-[acyl-carrier protein] + NADP+  (cytosol)
   Genes: WI9_RS03220 or WI9_RS19010

15. 3-hydroxyacyl-[acyl-carrier-protein] dehydratase (n-C18:0) (3HAD180), EC 4.2.1.59
   (R)-3-Hydroxyoctadecanoyl-[acyl-carrier protein] → H2O + trans-octadec-2-enoyl-[acyl-carrier protein]  (cytosol)

16. enoyl-[acyl-carrier-protein] reductase (NADH) (n-C18:0) (EAR180x), EC 1.3.1.9
   H+ + NADH + trans-octadec-2-enoyl-[acyl-carrier protein] → NAD+ + Octadecanoyl-ACP (n-C18:0ACP)  (cytosol)
   Genes: WI9_RS17955

17. 3-oxoacyl-[acyl-carrier-protein] synthase (n-C10:0) (3OAS100), EC 2.3.1.41
   H+ + Malonyl-[acyl-carrier protein] + Octanoyl-ACP (n-C8:0ACP) → 3-Oxodecanoyl-[acyl-carrier protein] + acyl carrier protein + CO2  (cytosol)
   Genes: (WI9_RS19020 and WI9_RS19000) or WI9_RS12905

18. 3-oxoacyl-[acyl-carrier-protein] reductase (n-C10:0) (3OAR100), EC 1.1.1.100
   3-Oxodecanoyl-[acyl-carrier protein] + H+ + NADPH ⇌ (R)-3-Hydroxydecanoyl-[acyl-carrier protein] + NADP+  (cytosol)
   Genes: WI9_RS19010 or WI9_RS03220

19. 3-hydroxyacyl-[acyl-carrier-protein] dehydratase (n-C10:0) (3HAD100), EC 4.2.1.59
   (R)-3-Hydroxydecanoyl-[acyl-carrier protein] → H2O + trans-Dec-2-enoyl-[acyl-carrier protein]  (cytosol)

20. enoyl-[acyl-carrier-protein] reductase (NADH) (n-C10:0) (EAR100x), EC 1.3.1.9
   H+ + NADH + trans-Dec-2-enoyl-[acyl-carrier protein] → Decanoyl-ACP (n-C10:0ACP) + NAD+  (cytosol)
   Genes: WI9_RS17955

21. 3-oxoacyl-[acyl-carrier-protein] synthase (n-C12:0) (3OAS120), EC 2.3.1.41
   Decanoyl-ACP (n-C10:0ACP) + H+ + Malonyl-[acyl-carrier protein] → 3-Oxododecanoyl-[acyl-carrier protein] + acyl carrier protein + CO2  (cytosol)
   Genes: (WI9_RS19020 and WI9_RS19000) or WI9_RS12905

22. 3-oxoacyl-[acyl-carrier-protein] reductase (n-C12:0) (3OAR120), EC 1.1.1.100
   3-Oxododecanoyl-[acyl-carrier protein] + H+ + NADPH ⇌ (R)-3-Hydroxydodecanoyl-[acyl-carrier protein] + NADP+  (cytosol)
   Genes: WI9_RS19010 or WI9_RS03220

23. 3-hydroxyacyl-[acyl-carrier-protein] dehydratase (n-C12:0) (3HAD120), EC 4.2.1.59
   (R)-3-Hydroxydodecanoyl-[acyl-carrier protein] → H2O + trans-Dodec-2-enoyl-[acyl-carrier protein]  (cytosol)

24. enoyl-[acyl-carrier-protein] reductase (NADH) (n-C12:0) (EAR120x), EC 1.3.1.9
   H+ + NADH + trans-Dodec-2-enoyl-[acyl-carrier protein] → Dodecanoyl-ACP (n-C12:0ACP) + NAD+  (cytosol)
   Genes: WI9_RS17955

25. 10-methyl-dodecanoyl-ACPmalonyl-[acyl-carrier-protein] C-acyltransferase (decarboxylating) (3OAS10M12), EC 2.3.1.41
   10-methyl-dodecanoyl-ACP + H+ + Malonyl-[acyl-carrier protein] → 12-methyl-3-oxo-tetra-decanoyl-ACP + acyl carrier protein + CO2  (cytosol)
   Genes: WI9_RS19020 and WI9_RS19000

26. 12-methyl-3-oxo-tetra-decanoyl-ACPNADP+ oxidoreductase (3OAR12M14), EC 1.1.1.100
   12-methyl-3-oxo-tetra-decanoyl-ACP + H+ + NADPH ⇌ 12-methyl-3-hydroxy-tetra-decanoyl-ACP + NADP+  (cytosol)
   Genes: WI9_RS19010 or WI9_RS03220

27. 12-methyl-3-hydroxy-tetra-decanoyl-ACP hydro-lyase (3HAD12M14), EC 4.2.1.59
   12-methyl-3-hydroxy-tetra-decanoyl-ACP → 12-methyl-trans-tetra-dec-2-enoyl-ACP + H2O  (cytosol)

28. 12-methyl-trans-tetra-dec-2-enoyl-ACPNAD+ oxidoreductase (A-specific) (EAR12M14x), EC 1.3.1.9
   12-methyl-trans-tetra-dec-2-enoyl-ACP + H+ + NADH → 12-methyl-tetra-decanoyl-ACP + NAD+  (cytosol)
   Genes: WI9_RS17955

29. 12-methyl-tetra-decanoyl-ACPmalonyl-[acyl-carrier-protein] C-acyltransferase (decarboxylating) (3OAS12M14), EC 2.3.1.41
   12-methyl-tetra-decanoyl-ACP + H+ + Malonyl-[acyl-carrier protein] → 14-methyl-3-oxo-hexa-decanoyl-ACP + acyl carrier protein + CO2  (cytosol)
   Genes: WI9_RS19020 and WI9_RS19000

30. 14-methyl-3-oxo-hexa-decanoyl-ACPNADP+ oxidoreductase (3OAR14M16), EC 1.1.1.100
   14-methyl-3-oxo-hexa-decanoyl-ACP + H+ + NADPH ⇌ 14-methyl-3-hydroxy-hexa-decanoyl-ACP + NADP+  (cytosol)
   Genes: WI9_RS03220 or WI9_RS19010

31. 14-methyl-3-hydroxy-hexa-decanoyl-ACP hydro-lyase (3HAD14M16), EC 4.2.1.59
   14-methyl-3-hydroxy-hexa-decanoyl-ACP → 14-methyl-trans-hexa-dec-2-enoyl-ACP + H2O  (cytosol)

32. 14-methyl-trans-hexa-dec-2-enoyl-ACPNAD+ oxidoreductase (A-specific) (EAR14M16x), EC 1.3.1.9
   14-methyl-trans-hexa-dec-2-enoyl-ACP + H+ + NADH → 14-methyl-hexa-decanoyl-ACP + NAD+  (cytosol)
   Genes: WI9_RS17955

33. 11-methyl-dodecanoyl-ACPmalonyl-[acyl-carrier-protein] C-acyltransferase (decarboxylating) (3OAS11M12), EC 2.3.1.41
   11-methyl-dodecanoyl-ACP + H+ + Malonyl-[acyl-carrier protein] → 13-methyl-3-oxo-tetra-decanoyl-ACP + acyl carrier protein + CO2  (cytosol)
   Genes: WI9_RS19000 and WI9_RS19020

34. 13-methyl-3-oxo-tetra-decanoyl-ACPNADP+ oxidoreductase (3OAR13M14), EC 1.1.1.100
   13-methyl-3-oxo-tetra-decanoyl-ACP + H+ + NADPH ⇌ 13-methyl-3-hydroxy-tetra-decanoyl-ACP + NADP+  (cytosol)
   Genes: WI9_RS03220 or WI9_RS19010

35. 13-methyl-3-hydroxy-tetra-decanoyl-ACP hydro-lyase (3HAD13M14), EC 4.2.1.59
   13-methyl-3-hydroxy-tetra-decanoyl-ACP → 13-methyl-trans-tetra-dec-2-enoyl-ACP + H2O  (cytosol)

36. 13-methyl-trans-tetra-dec-2-enoyl-ACPNAD+ oxidoreductase (A-specific) (EAR13M14x), EC 1.3.1.9
   13-methyl-trans-tetra-dec-2-enoyl-ACP + H+ + NADH → 13-methyl-tetra-decanoyl-ACP + NAD+  (cytosol)
   Genes: WI9_RS17955

37. 13-methyl-tetra-decanoyl-ACPmalonyl-[acyl-carrier-protein] C-acyltransferase (decarboxylating) (3OAS13M14), EC 2.3.1.41
   13-methyl-tetra-decanoyl-ACP + H+ + Malonyl-[acyl-carrier protein] → 15-methyl-3-oxo-hexa-decanoyl-ACP + acyl carrier protein + CO2  (cytosol)
   Genes: WI9_RS19020 and WI9_RS19000

38. 15-methyl-3-oxo-hexa-decanoyl-ACPNADP+ oxidoreductase (3OAR15M16), EC 1.1.1.100
   15-methyl-3-oxo-hexa-decanoyl-ACP + H+ + NADPH ⇌ 15-methyl-3-hydroxy-hexa-decanoyl-ACP + NADP+  (cytosol)
   Genes: WI9_RS03220 or WI9_RS19010

39. 15-methyl-3-hydroxy-hexa-decanoyl-ACP hydro-lyase (3HAD15M16), EC 4.2.1.59
   15-methyl-3-hydroxy-hexa-decanoyl-ACP → 15-methyl-trans-hexa-dec-2-enoyl-ACP + H2O  (cytosol)

40. 15-methyl-trans-hexa-dec-2-enoyl-ACPNAD+ oxidoreductase (A-specific) (EAR15M16x), EC 1.3.1.9
   15-methyl-trans-hexa-dec-2-enoyl-ACP + H+ + NADH → 15-methyl-hexa-decanoyl-ACP + NAD+  (cytosol)
   Genes: WI9_RS17955

41. 12-methyl-tridecanoyl-ACPmalonyl-[acyl-carrier-protein] C-acyltransferase (decarboxylating) (3OAS12M13), EC 2.3.1.41
   12-methyl-tridecanoyl-ACP + H+ + Malonyl-[acyl-carrier protein] → 14-methyl-3-oxo-pentadecanoyl-ACP + acyl carrier protein + CO2  (cytosol)
   Genes: WI9_RS19020 and WI9_RS19000

42. 14-methyl-3-oxo-pentadecanoyl-ACPNADP+ oxidoreductase (3OAR14M15), EC 1.1.1.100
   14-methyl-3-oxo-pentadecanoyl-ACP + H+ + NADPH ⇌ 14-methyl-3-hydroxy-pentadecanoyl-ACP + NADP+  (cytosol)
   Genes: WI9_RS03220 or WI9_RS19010

43. 2-methylpropionyl-ACPmalonyl-[acyl-carrier-protein] C-acyltransferase (decarboxylating) (3OAS2M3), EC 2.3.1.41
   2-methylpropionyl-ACP,isobutyryl-ACP + H+ + Malonyl-[acyl-carrier protein] → 4-methyl-3-oxo-pentanoyl-ACP + acyl carrier protein + CO2  (cytosol)
   Genes: WI9_RS19020 and WI9_RS19000

44. 4-methyl-3-oxo-pentanoyl-ACPNADP+ oxidoreductase (3OAR4M5), EC 1.1.1.100
   4-methyl-3-oxo-pentanoyl-ACP + H+ + NADPH ⇌ 4-methyl-3-hydroxy-pentanoyl-ACP + NADP+  (cytosol)
   Genes: WI9_RS03220 or WI9_RS19010

45. 3-methylbutanoyl-ACPmalonyl-[acyl-carrier-protein] C-acyltransferase (decarboxylating) (3OAS3M4), EC 2.3.1.41
   3-methylbutanoyl-ACP,isovaleryl-ACP + H+ + Malonyl-[acyl-carrier protein] → 5-methyl-3-oxo-hexanoyl-ACP + acyl carrier protein + CO2  (cytosol)
   Genes: WI9_RS19020 and WI9_RS19000

46. 5-methyl-3-oxo-hexanoyl-ACPNADP+ oxidoreductase (3OAR5M6), EC 1.1.1.100
   5-methyl-3-oxo-hexanoyl-ACP + H+ + NADPH ⇌ 5-methyl-3-hydroxy-hexanoyl-ACP + NADP+  (cytosol)
   Genes: WI9_RS03220 or WI9_RS19010

47. 5-methyl-3-hydroxy-hexanoyl-ACP hydro-lyase (3HAD5M6), EC 4.2.1.59
   5-methyl-3-hydroxy-hexanoyl-ACP → 5-methyl-trans-hex-2-enoyl-ACP + H2O  (cytosol)

48. 5-methyl-trans-hex-2-enoyl-ACPNAD+ oxidoreductase (A-specific) (EAR5M6x), EC 1.3.1.9
   5-methyl-trans-hex-2-enoyl-ACP + H+ + NADH → 5-methyl-hexanoyl-ACP + NAD+  (cytosol)
   Genes: WI9_RS17955

49. 5-methyl-hexanoyl-ACPmalonyl-[acyl-carrier-protein] C-acyltransferase (decarboxylating) (3OAS5M6), EC 2.3.1.41
   5-methyl-hexanoyl-ACP + H+ + Malonyl-[acyl-carrier protein] → 7-methyl-3-oxo-octanoyl-ACP + acyl carrier protein + CO2  (cytosol)
   Genes: WI9_RS19020 and WI9_RS19000

50. 7-methyl-3-oxo-octanoyl-ACPNADP+ oxidoreductase (3OAR7M8), EC 1.1.1.100
   7-methyl-3-oxo-octanoyl-ACP + H+ + NADPH ⇌ 7-methyl-3-hydroxy-octanoyl-ACP + NADP+  (cytosol)
   Genes: WI9_RS19010 or WI9_RS03220

51. 7-methyl-3-hydroxy-octanoyl-ACP hydro-lyase (3HAD7M8), EC 4.2.1.59
   7-methyl-3-hydroxy-octanoyl-ACP → 7-methyl-trans-oct-2-enoyl-ACP + H2O  (cytosol)

52. 7-methyl-trans-oct-2-enoyl-ACPNAD+ oxidoreductase (A-specific) (EAR7M8x), EC 1.3.1.9
   7-methyl-trans-oct-2-enoyl-ACP + H+ + NADH → 7-methyl-octanoyl-ACP + NAD+  (cytosol)
   Genes: WI9_RS17955

53. 7-methyl-octanoyl-ACPmalonyl-[acyl-carrier-protein] C-acyltransferase (decarboxylating) (3OAS7M8), EC 2.3.1.41
   7-methyl-octanoyl-ACP + H+ + Malonyl-[acyl-carrier protein] → 9-methyl-3-oxo-decanoyl-ACP + acyl carrier protein + CO2  (cytosol)
   Genes: WI9_RS19020 and WI9_RS19000

54. 9-methyl-3-oxo-decanoyl-ACPNADP+ oxidoreductase (3OAR9M10), EC 1.1.1.100
   9-methyl-3-oxo-decanoyl-ACP + H+ + NADPH ⇌ 9-methyl-3-hydroxy-decanoyl-ACP + NADP+  (cytosol)
   Genes: WI9_RS03220 or WI9_RS19010

55. 9-methyl-3-hydroxy-decanoyl-ACP hydro-lyase (3HAD9M10), EC 4.2.1.59
   9-methyl-3-hydroxy-decanoyl-ACP → 9-methyl-trans-dec-2-enoyl-ACP + H2O  (cytosol)

56. 9-methyl-trans-dec-2-enoyl-ACPNAD+ oxidoreductase (A-specific) (EAR9M10x), EC 1.3.1.9
   9-methyl-trans-dec-2-enoyl-ACP + H+ + NADH → 9-methyl-decanoyl-ACP + NAD+  (cytosol)
   Genes: WI9_RS17955

57. 9-methyl-decanoyl-ACPmalonyl-[acyl-carrier-protein] C-acyltransferase (decarboxylating) (3OAS9M10), EC 2.3.1.41
   9-methyl-decanoyl-ACP + H+ + Malonyl-[acyl-carrier protein] → 11-methyl-3-oxo-dodecanoyl-ACP + acyl carrier protein + CO2  (cytosol)
   Genes: WI9_RS19020 and WI9_RS19000

58. 11-methyl-3-oxo-dodecanoyl-ACPNADP+ oxidoreductase (3OAR11M12), EC 1.1.1.100
   11-methyl-3-oxo-dodecanoyl-ACP + H+ + NADPH ⇌ 11-methyl-3-hydroxy-dodecanoyl-ACP + NADP+  (cytosol)
   Genes: WI9_RS19010 or WI9_RS03220

59. 11-methyl-3-hydroxy-dodecanoyl-ACP hydro-lyase (3HAD11M12), EC 4.2.1.59
   11-methyl-3-hydroxy-dodecanoyl-ACP → 11-methyl-trans-dodec-2-enoyl-ACP + H2O  (cytosol)

60. 11-methyl-trans-dodec-2-enoyl-ACPNAD+ oxidoreductase (A-specific) (EAR11M12x), EC 1.3.1.9
   11-methyl-trans-dodec-2-enoyl-ACP + H+ + NADH → 11-methyl-dodecanoyl-ACP + NAD+  (cytosol)
   Genes: WI9_RS17955

61. 4-methyl-3-oxo-hexanoyl-ACPmalonyl-[acyl-carrier-protein] C-acyltransferase (decarboxylating) (3OAS4M3O6), EC 2.3.1.41
   2-methylbutanoyl-ACP,2-methylbutyryl-ACP + H+ + Malonyl-[acyl-carrier protein] → 4-methyl-3-oxo-hexanoyl-ACP + acyl carrier protein + CO2  (cytosol)
   Genes: WI9_RS19000 and WI9_RS19020

62. 4-methyl-3-oxo-hexanoyl-ACPNADP+ oxidoreductase (3OAR4M6), EC 1.1.1.100
   4-methyl-3-oxo-hexanoyl-ACP + H+ + NADPH ⇌ 4-methyl-3-hydroxy-hexanoyl-ACP + NADP+  (cytosol)
   Genes: WI9_RS03220 or WI9_RS19010

63. 4-methyl-3-hydroxy-hexanoyl-ACP hydro-lyase (3HAD4M6), EC 4.2.1.59
   4-methyl-3-hydroxy-hexanoyl-ACP → 4-methyl-trans-hex-2-enoyl-ACP + H2O  (cytosol)

64. 4-methyl-trans-hex-2-enoyl-ACPNAD+ oxidoreductase (A-specific) (EAR4M6x), EC 1.3.1.9
   4-methyl-trans-hex-2-enoyl-ACP + H+ + NADH → 4-methyl-hexanoyl-ACP + NAD+  (cytosol)
   Genes: WI9_RS17955

65. 4-methyl-hexanoyl-ACPmalonyl-[acyl-carrier-protein] C-acyltransferase (decarboxylating) (3OAS4M6), EC 2.3.1.41
   4-methyl-hexanoyl-ACP + H+ + Malonyl-[acyl-carrier protein] → 6-methyl-3-oxo-octanoyl-ACP + acyl carrier protein + CO2  (cytosol)
   Genes: WI9_RS19020 and WI9_RS19000

66. 6-methyl-3-oxo-octanoyl-ACPNADP+ oxidoreductase (3OAR6M8), EC 1.1.1.100
   6-methyl-3-oxo-octanoyl-ACP + H+ + NADPH ⇌ 6-methyl-3-hydroxy-octanoyl-ACP + NADP+  (cytosol)
   Genes: WI9_RS19010 or WI9_RS03220

67. 6-methyl-3-hydroxy-octanoyl-ACP hydro-lyase (3HAD6M8), EC 4.2.1.59
   6-methyl-3-hydroxy-octanoyl-ACP → 6-methyl-trans-oct-2-enoyl-ACP + H2O  (cytosol)

68. 6-methyl-trans-oct-2-enoyl-ACPNAD+ oxidoreductase (A-specific) (EAR6M8x), EC 1.3.1.9
   6-methyl-trans-oct-2-enoyl-ACP + H+ + NADH → 6-methyl-octanoyl-ACP + NAD+  (cytosol)
   Genes: WI9_RS17955

69. 6-methyl-octanoyl-ACPmalonyl-[acyl-carrier-protein] C-acyltransferase (decarboxylating) (3OAS6M8), EC 2.3.1.41
   6-methyl-octanoyl-ACP + H+ + Malonyl-[acyl-carrier protein] → 8-methyl-3-oxo-decanoyl-ACP + acyl carrier protein + CO2  (cytosol)
   Genes: WI9_RS19020 and WI9_RS19000

70. 8-methyl-3-oxo-decanoyl-ACPNADP+ oxidoreductase (3OAR8M10), EC 1.1.1.100
   8-methyl-3-oxo-decanoyl-ACP + H+ + NADPH ⇌ 8-methyl-3-hydroxy-decanoyl-ACP + NADP+  (cytosol)
   Genes: WI9_RS19010 or WI9_RS03220

71. 8-methyl-3-hydroxy-decanoyl-ACP hydro-lyase (3HAD8M10), EC 4.2.1.59
   8-methyl-3-hydroxy-decanoyl-ACP → 8-methyl-trans-dec-2-enoyl-ACP + H2O  (cytosol)

72. 8-methyl-trans-dec-2-enoyl-ACPNAD+ oxidoreductase (A-specific) (EAR8M10x), EC 1.3.1.9
   8-methyl-trans-dec-2-enoyl-ACP + H+ + NADH → 8-methyl-decanoyl-ACP + NAD+  (cytosol)
   Genes: WI9_RS17955

73. 8-methyl-decanoyl-ACPmalonyl-[acyl-carrier-protein] C-acyltransferase (decarboxylating) (3OAS8M10), EC 2.3.1.41
   8-methyl-decanoyl-ACP + H+ + Malonyl-[acyl-carrier protein] → 10-methyl-3-oxo-dodecanoyl-ACP + acyl carrier protein + CO2  (cytosol)
   Genes: WI9_RS19020 and WI9_RS19000

74. 10-methyl-3-oxo-dodecanoyl-ACPNADP+ oxidoreductase (3OAR10M12), EC 1.1.1.100
   10-methyl-3-oxo-dodecanoyl-ACP + H+ + NADPH ⇌ 10-methyl-3-hydroxy-dodecanoyl-ACP + NADP+  (cytosol)
   Genes: WI9_RS19010 or WI9_RS03220

75. 10-methyl-3-hydroxy-dodecanoyl-ACP hydro-lyase (3HAD10M12), EC 4.2.1.59
   10-methyl-3-hydroxy-dodecanoyl-ACP → 10-methyl-trans-dodec-2-enoyl-ACP + H2O  (cytosol)

76. 10-methyl-trans-dodec-2-enoyl-ACPNAD+ oxidoreductase (A-specific) (EAR10M12x), EC 1.3.1.9
   10-methyl-trans-dodec-2-enoyl-ACP + H+ + NADH → 10-methyl-dodecanoyl-ACP + NAD+  (cytosol)
   Genes: WI9_RS17955

77. 4-methyl-pentanoyl-ACPmalonyl-[acyl-carrier-protein] C-acyltransferase (decarboxylating) (3OAS4M5), EC 2.3.1.41
   4-methyl-pentanoyl-ACP + H+ + Malonyl-[acyl-carrier protein] → 6-methyl-3-oxo-heptanoyl-ACP + acyl carrier protein + CO2  (cytosol)
   Genes: WI9_RS19000 and WI9_RS19020

78. 6-methyl-3-oxo-heptanoyl-ACPNADP+ oxidoreductase (3OAR6M7), EC 1.1.1.100
   6-methyl-3-oxo-heptanoyl-ACP + H+ + NADPH ⇌ 6-methyl-3-hydroxy-heptanoyl-ACP + NADP+  (cytosol)
   Genes: WI9_RS19010 or WI9_RS03220

79. 3-oxoacyl-[acyl-carrier-protein] synthase (n-C6:0) (3OAS60), EC 2.3.1.41
   Butyryl-ACP (n-C4:0ACP) + H+ + Malonyl-[acyl-carrier protein] → 3-Oxohexanoyl-[acyl-carrier protein] + acyl carrier protein + CO2  (cytosol)
   Genes: (WI9_RS19020 and WI9_RS19000) or WI9_RS12905

80. 3-oxoacyl-[acyl-carrier-protein] reductase (n-C6:0) (3OAR60), EC 1.1.1.100
   3-Oxohexanoyl-[acyl-carrier protein] + H+ + NADPH ⇌ (R)-3-Hydroxyhexanoyl-[acyl-carrier protein] + NADP+  (cytosol)
   Genes: WI9_RS19010 or WI9_RS03220

81. 3-hydroxyacyl-[acyl-carrier-protein] dehydratase (n-C6:0) (3HAD60), EC 4.2.1.59
   (R)-3-Hydroxyhexanoyl-[acyl-carrier protein] → H2O + trans-Hex-2-enoyl-[acyl-carrier protein]  (cytosol)

82. enoyl-[acyl-carrier-protein] reductase (NADH) (n-C6:0) (EAR60x), EC 1.3.1.9
   H+ + NADH + trans-Hex-2-enoyl-[acyl-carrier protein] → Hexanoyl-ACP (n-C6:0ACP) + NAD+  (cytosol)
   Genes: WI9_RS17955

83. 3-oxoacyl-[acyl-carrier-protein] synthase (n-C8:0) (3OAS80), EC 2.3.1.41
   H+ + Hexanoyl-ACP (n-C6:0ACP) + Malonyl-[acyl-carrier protein] → 3-Oxooctanoyl-[acyl-carrier protein] + acyl carrier protein + CO2  (cytosol)
   Genes: (WI9_RS19020 and WI9_RS19000) or WI9_RS12905

84. 3-oxoacyl-[acyl-carrier-protein] reductase (n-C8:0) (3OAR80), EC 1.1.1.100
   3-Oxooctanoyl-[acyl-carrier protein] + H+ + NADPH ⇌ (R)-3-Hydroxyoctanoyl-[acyl-carrier protein] + NADP+  (cytosol)
   Genes: WI9_RS19010 or WI9_RS03220

85. 3-hydroxyacyl-[acyl-carrier-protein] dehydratase (n-C8:0) (3HAD80), EC 4.2.1.59
   (R)-3-Hydroxyoctanoyl-[acyl-carrier protein] → H2O + trans-Oct-2-enoyl-[acyl-carrier protein]  (cytosol)

86. enoyl-[acyl-carrier-protein] reductase (NADH) (n-C8:0) (EAR80x), EC 1.3.1.9
   H+ + NADH + trans-Oct-2-enoyl-[acyl-carrier protein] → NAD+ + Octanoyl-ACP (n-C8:0ACP)  (cytosol)
   Genes: WI9_RS17955

87. 6-methyl-heptanoyl-ACPmalonyl-[acyl-carrier-protein] C-acyltransferase (decarboxylating) (3OAS6M7), EC 2.3.1.41
   6-methyl-heptanoyl-ACP + H+ + Malonyl-[acyl-carrier protein] → 8-methyl-3-oxo-nonanoyl-ACP + acyl carrier protein + CO2  (cytosol)
   Genes: WI9_RS19000 and WI9_RS19020

88. 8-methyl-3-oxo-nonanoyl-ACPNADP+ oxidoreductase (3OAR8M9), EC 1.1.1.100
   8-methyl-3-oxo-nonanoyl-ACP + H+ + NADPH ⇌ 8-methyl-3-hydroxy-nonanoyl-ACP + NADP+  (cytosol)
   Genes: WI9_RS03220 or WI9_RS19010

89. 8-methyl-nonanoyl-ACPmalonyl-[acyl-carrier-protein] C-acyltransferase (decarboxylating) (3OAS8M9), EC 2.3.1.41
   8-methyl-nonanoyl-ACP + H+ + Malonyl-[acyl-carrier protein] → 10-methyl-3-oxo-undecanoyl-ACP + acyl carrier protein + CO2  (cytosol)
   Genes: WI9_RS19000 and WI9_RS19020

90. 10-methyl-3-oxo-undecanoyl-ACPNADP+ oxidoreductase (3OAR10M11), EC 1.1.1.100
   10-methyl-3-oxo-undecanoyl-ACP + H+ + NADPH ⇌ 10-methyl-3-hydroxy-undecanoyl-ACP + NADP+  (cytosol)
   Genes: WI9_RS19010 or WI9_RS03220

91. beta-ketoacyl-ACP synthase (KAS14), EC 2.3.1.41
   Acetyl-ACP + H+ + Malonyl-[acyl-carrier protein] → acyl carrier protein + Acetoacetyl-ACP + CO2  (cytosol)
   Genes: (WI9_RS19020 and WI9_RS19000) or WI9_RS12905

92. 3-oxoacyl-[acyl-carrier-protein] reductase (n-C4:0) (3OAR40), EC 1.1.1.100
   Acetoacetyl-ACP + H+ + NADPH ⇌ (3R)-3-Hydroxyacyl-[acyl-carrier protein] + NADP+  (cytosol)
   Genes: WI9_RS19010 or WI9_RS03220

93. 3-hydroxyacyl-[acyl-carrier-protein] dehydratase (n-C4:0) (3HAD40), EC 4.2.1.59
   (3R)-3-Hydroxyacyl-[acyl-carrier protein] → But-2-enoyl-[acyl-carrier protein] + H2O  (cytosol)

94. enoyl-[acyl-carrier-protein] reductase (NADH) (n-C4:0) (EAR40x), EC 1.3.1.9
   But-2-enoyl-[acyl-carrier protein] + H+ + NADH → Butyryl-ACP (n-C4:0ACP) + NAD+  (cytosol)
   Genes: WI9_RS17955

95. 12-methyl-trans-tridec-2-enoyl-ACPNAD+ oxidoreductase (A-specific) (EAR12M13x), EC 1.3.1.9
   12-methyl-trans-tridec-2-enoyl-ACP + H+ + NADH → 12-methyl-tridecanoyl-ACP + NAD+  (cytosol)
   Genes: WI9_RS17955

96. 14-methyl-trans-pentadec-2-enoyl-ACPNAD+ oxidoreductase (A-specific) (EAR14M15x), EC 1.3.1.9
   14-methyl-trans-pentadec-2-enoyl-ACP + H+ + NADH → 14-methyl-pentadecanoyl-ACP + NAD+  (cytosol)
   Genes: WI9_RS17955

97. 4-methyl-trans-pent-2-enoyl-ACPNAD+ oxidoreductase (A-specific) (EAR4M5x), EC 1.3.1.9
   4-methyl-trans-pent-2-enoyl-ACP + H+ + NADH → 4-methyl-pentanoyl-ACP + NAD+  (cytosol)
   Genes: WI9_RS17955

98. 6-methyl-trans-hept-2-enoyl-ACPNAD+ oxidoreductase (A-specific) (EAR6M7x), EC 1.3.1.9
   6-methyl-trans-hept-2-enoyl-ACP + H+ + NADH → 6-methyl-heptanoyl-ACP + NAD+  (cytosol)
   Genes: WI9_RS17955

99. 8-methyl-trans-non-2-enoyl-ACPNAD+ oxidoreductase (A-specific) (EAR8M9x), EC 1.3.1.9
   8-methyl-trans-non-2-enoyl-ACP + H+ + NADH → 8-methyl-nonanoyl-ACP + NAD+  (cytosol)
   Genes: WI9_RS17955

100. 3-hydroxyacyl-CoA dehydratase (3-hydroxyisobutyryl-CoA) (ECOAH12), EC 4.2.1.17
   2-Methylprop-2-enoyl-CoA + H2O → (S)-3-Hydroxyisobutyryl-CoA  (cytosol)
   Genes: WP_001468300.1 or WP_001059068.1 or WI9_RS12820 or WI9_RS05175

101. 3-hydroxyacyl-CoA ((R)-3-hydroxybutanoyl-CoA) (ECOAH1R), EC 4.2.1.55
   (R)-3-hydroxybutanoyl-CoA(4-) ⇌ crotonoyl-CoA(4-) + H2O  (cytosol)
   Genes: WI9_RS03230 or WI9_RS04135

102. 3-hydroxyacyl-CoA dehydratase (3-hydroxybutanoyl-CoA) (ECOAH1), EC 4.2.1.17
   (S)-3-hydroxybutanoyl-CoA(4-) ⇌ crotonoyl-CoA(4-) + H2O  (cytosol)
   Genes: WI9_RS05175 or WI9_RS12820 or WP_001059068.1 or WP_001468300.1

103. 2-Methylprop-2-enoyl-CoA (2-Methylbut-2-enoyl-CoA) (ECOAH9), EC 4.2.1.17
   2-methylcrotonoyl-CoA(4-) + H2O ⇌ (2S,3S)-3-hydroxy-2-methylbutanoyl-CoA(4-)  (cytosol)
   Genes: WI9_RS12820 or WI9_RS05175 or WP_001059068.1 or WP_001468300.1

104. 3-hydroxyacyl-CoA dehydrogenase (2-Methylacetoacetyl-CoA) (HACD9), EC 1.1.1.35
   (2S,3S)-3-hydroxy-2-methylbutanoyl-CoA(4-) + NAD+ ⇌ 2-methylacetoacetyl-CoA(4-) + H+ + NADH  (cytosol)
   Genes: ((WI9_RS12820 or WI9_RS05175) and unknown gene) or (WI9_RS12820 or WI9_RS05175)

105. Fatty-Acid- Coenzyme A Ligase (Tetradecanoate) (FACOAL140i), EC 6.2.1.3
   ATP + CoA + tetradecanoate (n-C14:0) → AMP + Diphosphate + Tetradecanoyl-CoA (n-C14:0CoA)  (cytosol)
   Genes: WI9_RS15965 or WP_001443143.1

106. C160 Fatty Acid Activation (FACOAL160i), EC 6.2.1.3
   ATP + CoA + Hexadecanoate (n-C16:0) → AMP + Palmitoyl-CoA (n-C16:0CoA) + Diphosphate  (cytosol)
   Genes: WP_001443143.1 or WI9_RS15965

107. Fatty-Acid- Coenzyme A Ligase (Hexadecenoate) (FACOAL161)
   ATP + CoA + Hexadecenoate (n-C16:1) ⇌ AMP + Hexadecenoyl-CoA (n-C16:1CoA) + Diphosphate  (cytosol)
   Genes: WI9_RS15965 or WP_001443143.1

108. C180 Fatty Acid Activation (FACOAL180i), EC 6.2.1.3
   ATP + CoA + octadecanoate (n-C18:0) → AMP + Diphosphate + Stearoyl-CoA (n-C18:0CoA)  (cytosol)
   Genes: WP_001443143.1 or WI9_RS15965

109. C181 Fatty Acid Activation (FACOAL181i), EC 6.2.1.3
   ATP + CoA + octadecenoate (n-C18:1) → AMP + Octadecenoyl-CoA (n-C18:1CoA) + Diphosphate  (cytosol)
   Genes: WI9_RS15965 or WP_001443143.1

110. fatty-acid--CoA ligase (ANTEISO15) (FACOALAI15), EC 6.2.1.3
   ATP + CoA + Fatty acid (Anteiso-C15:0) ⇌ fa4coa,Anteiso-C15:0 CoA Anteisopentadecanoyl-CoA + AMP + Diphosphate  (cytosol)
   Genes: WP_001443143.1 or WI9_RS15965

111. fatty-acid--CoA ligase (ANTEISO17) (FACOALAI17), EC 6.2.1.3
   ATP + CoA + Fatty acid (Anteiso-C17:0) ⇌ fa12coa,Anteiso-C17:0 CoA Anteisoheptadecanoyl-CoA + AMP + Diphosphate  (cytosol)
   Genes: WP_001443143.1 or WI9_RS15965

112. fatty-acid--CoA ligase (ISO14) (FACOALI14), EC 6.2.1.3
   ATP + CoA + Fatty acid (Iso-C14:0) ⇌ AMP + fa1coa,Iso-C14:0 CoA Isotetradecanoyl-CoA + Diphosphate  (cytosol)
   Genes: WI9_RS15965 or WP_001443143.1

113. fatty-acid--CoA ligase (ISO15) (FACOALI15), EC 6.2.1.3
   ATP + CoA + Fatty acid (Iso-C15:0) ⇌ AMP + fa3coa,Iso-C15:0 CoA Isopentadecanoyl-CoA + Diphosphate  (cytosol)
   Genes: WP_001443143.1 or WI9_RS15965

114. fatty-acid--CoA ligase (ISO16) (FACOALI16), EC 6.2.1.3
   ATP + CoA + Fatty acid (iso-C16:0) ⇌ AMP + fa6coa,Iso-C16:0 CoA Isohexadecanoyl-CoA + Diphosphate  (cytosol)
   Genes: WI9_RS15965 or WP_001443143.1

115. fatty-acid--CoA ligase (ISO17) (FACOALI17), EC 6.2.1.3
   ATP + CoA + Fatty acid (Iso-C17:0) ⇌ AMP + fa11coa, Iso-C17:0 CoA Isoheptadecanoyl-CoA + Diphosphate  (cytosol)
   Genes: WI9_RS15965 or WP_001443143.1

116. 3-hydroxyacyl-CoA dehydrogenase (acetoacetyl-CoA) (HACD1), EC 1.1.1.35
   Acetoacetyl-CoA + H+ + NADH ⇌ (S)-3-hydroxybutanoyl-CoA(4-) + NAD+  (cytosol)
   Genes: (unknown gene and (WI9_RS12820 or WI9_RS05175)) or (WI9_RS12820 or WI9_RS05175)

117. 3-hydroxyacyl-CoA dehydrogenase (3-oxohexanoyl-CoA) (HACD2), EC 1.1.1.35
   3-Oxohexanoyl-CoA + H+ + NADH ⇌ (S)-3-Hydroxyhexanoyl-CoA + NAD+  (cytosol)
   Genes: ((WI9_RS12820 or WI9_RS05175) and unknown gene) or (WI9_RS05175 or WI9_RS12820)

118. 3-hydroxyacyl-CoA dehydrogenase (3-oxooctanoyl-CoA) (HACD3), EC 1.1.1.35
   3-Oxooctanoyl-CoA + H+ + NADH ⇌ (S)-3-Hydroxyoctanoyl-CoA + NAD+  (cytosol)
   Genes: ((WI9_RS12820 or WI9_RS05175) and unknown gene) or (WI9_RS05175 or WI9_RS12820)

119. 3-hydroxyacyl-CoA dehydratase (3-hydroxyoctanoyl-CoA) (ECOAH3), EC 4.2.1.17
   (S)-3-Hydroxyoctanoyl-CoA ⇌ H2O + trans-Oct-2-enoyl-CoA  (cytosol)
   Genes: WP_001468300.1 or WP_001059068.1 or WI9_RS12820 or WI9_RS05175

120. 3-hydroxyacyl-CoA dehydrogenase (3-oxodecanoyl-CoA) (HACD4), EC 1.1.1.35
   3-Oxodecanoyl-CoA + H+ + NADH ⇌ (S)-3-Hydroxydecanoyl-CoA + NAD+  (cytosol)
   Genes: ((WI9_RS05175 or WI9_RS12820) and unknown gene) or (WI9_RS12820 or WI9_RS05175)

121. 3-hydroxyacyl-CoA dehydratase (3-hydroxydecanoyl-CoA) (ECOAH4), EC 4.2.1.17
   (S)-3-Hydroxydecanoyl-CoA ⇌ trans-Dec-2-enoyl-CoA + H2O  (cytosol)
   Genes: WP_001468300.1 or WP_001059068.1 or WI9_RS05175 or WI9_RS12820

122. 3-hydroxyacyl-CoA dehydrogenase (3-oxododecanoyl-CoA) (HACD5), EC 1.1.1.35
   3-Oxododecanoyl-CoA + H+ + NADH ⇌ (S)-3-Hydroxydodecanoyl-CoA + NAD+  (cytosol)
   Genes: (unknown gene and (WI9_RS05175 or WI9_RS12820)) or (WI9_RS05175 or WI9_RS12820)

123. 3-hydroxyacyl-CoA dehydratase (3-hydroxydodecanoyl-CoA) (ECOAH5), EC 4.2.1.17
   (S)-3-Hydroxydodecanoyl-CoA ⇌ trans-Dodec-2-enoyl-CoA + H2O  (cytosol)
   Genes: WI9_RS12820 or WI9_RS05175 or WP_001059068.1 or WP_001468300.1

124. 3-hydroxyacyl-CoA dehydrogenase (3-oxotetradecanoyl-CoA) (HACD6), EC 1.1.1.35
   3-Oxotetradecanoyl-CoA + H+ + NADH ⇌ (S)-3-Hydroxytetradecanoyl-CoA + NAD+  (cytosol)
   Genes: ((WI9_RS12820 or WI9_RS05175) and unknown gene) or (WI9_RS05175 or WI9_RS12820)

125. 3-hydroxyacyl-CoA dehydratase (3-hydroxytetradecanoyl-CoA) (ECOAH6), EC 4.2.1.17
   (S)-3-Hydroxytetradecanoyl-CoA ⇌ H2O + trans-Tetradec-2-enoyl-CoA  (cytosol)
   Genes: WP_001468300.1 or WI9_RS12820 or WI9_RS05175 or WP_001059068.1

126. 3-hydroxyacyl-CoA dehydrogenase (3-oxohexadecanoyl-CoA) (HACD7), EC 1.1.1.35
   3-oxopalmitoyl-CoA(4-) + H+ + NADH ⇌ (S)-3-Hydroxyhexadecanoyl-CoA + NAD+  (cytosol)
   Genes: (unknown gene and (WI9_RS12820 or WI9_RS05175)) or (WI9_RS05175 or WI9_RS12820)

127. 3-hydroxyacyl-CoA dehydratase (3-hydroxyhexadecanoyl-CoA) (ECOAH7), EC 4.2.1.17
   (S)-3-Hydroxyhexadecanoyl-CoA ⇌ H2O + trans-Hexadec-2-enoyl-CoA  (cytosol)
   Genes: WP_001468300.1 or WI9_RS05175 or WI9_RS12820 or WP_001059068.1

128. 3-hydroxyadipyl-CoA dehydrogenase (NADH) (HADPCOADH3), EC 1.1.1.35
   (3S)-3-Hydroxyadipyl-CoA + NAD+ → H+ + NADH + 3-Oxoadipyl-CoA  (cytosol)
   Genes: ((WI9_RS05175 or WI9_RS12820) and unknown gene) or (WI9_RS12820 or WI9_RS05175)

129. Palmitoyl Coenzyme A Hydrolase (RE0578C)
   docosanoylcoa + H2O ⇌ CoA + Behenic acid + H+  (cytosol)
   Genes: WI9_RS13725 or WI9_RS23220

130. Palmitoyl Coenzyme A Hydrolase (RE0579C), EC 3.1.2.2
   H2O + tetracosanoyl-CoA (n-C24:0CoA) ⇌ CoA + H+ + lignocerate  (cytosol)
   Genes: WI9_RS23220 or WI9_RS13725

131. RE3237 (RE3237C)
   H2O + nervonyl coenzyme A ⇌ CoA + H+ + nervonate  (cytosol)
   Genes: WI9_RS23220 or WI9_RS13725

132. RE3238 (RE3238C)
   11-cis-eicosenoyl-CoA + H2O ⇌ Eicosenoic acid + CoA + H+  (cytosol)
   Genes: WI9_RS13725 or WI9_RS23220

133. RE3239 (RE3239C)
   cis-13-docosenoyl-CoA + H2O ⇌ CoA + docosenoic acid (C22:1) + H+  (cytosol)
   Genes: WI9_RS23220 or WI9_RS13725